One subsystem of Path2Models BMID000000142255, a genome-scale metabolic model of Helicobacter pylori (strain Cuz20): 2 reactions and 2 genes.
The model assigns no subsystems; reactions are grouped by the KEGG pathway of their KEGG reaction, so a group may be only a fragment of its pathway. Arrows are two-way because the pipeline did not curate directions.

1. ATP:D-glucose 6-phosphotransferase, EC 2.7.1.1, 2.7.1.2
   H(+) + beta-D-glucose 6-phosphate(2-) + ADP <=> ATP + D-glucopyranose  (intracellular)
   Genes: HPCU_05585
   KEGG R00299

2. alpha-D-Glucose 1-phosphate 1,6-phosphomutase, EC 5.4.2.2, 5.4.2.5
   beta-D-glucose 6-phosphate(2-) <=> alpha-D-glucose 1-phosphate(2-)  (intracellular)
   Genes: HPCU_06515
   KEGG R08639

Subsystem: Streptomycin biosynthesis